Lysine metabolism in Enterococcus faecium HF50105
Subsystem of AGORA2 Enterococcus faecium HF50105, a genome-scale metabolic model of Enterococcus faecium HF50105, version 2.01. It holds 7 reactions and 6 genes.

1. 4-hydroxy-tetrahydrodipicolinate synthase
   L-Aspartate 4-semialdehyde + Pyruvate <-> 4-hydroxy-tetrahydrodipicolinate + H2O + H+  (cytosol)
   Genes: 1157481.3.2233.peg

2. 4-hydroxy-tetrahydrodipicolinate reductase
   4-hydroxy-tetrahydrodipicolinate + H+ + NADH <-> H2O + NAD+ + 2,3,4,5-Tetrahydrodipicolinate  (cytosol)
   Genes: 1157481.3.2232.peg

3. L,L-diaminopimelate aminotransferase (irreversible)
   L-glutamate + H2O + H+ + 2,3,4,5-Tetrahydrodipicolinate -> LL-2,6-Diaminoheptanedioate + 2-Oxoglutarate  (cytosol)
   Genes: 1157481.3.2231.peg

4. diaminopimelate epimerase, EC 5.1.1.7
   LL-2,6-Diaminoheptanedioate <-> meso-2,6-Diaminoheptanedioate  (cytosol)
   Genes: SQY_RS14165
   MetaNetX MNXR1432

5. Acetyl-L,L-diaminopimelate aminotransferase, EC 2.6.1.-
   2-Oxoglutarate + N6-Acetyl-LL-2,6-diaminoheptanedioate <-> N Acetyl L 2 amino 6 oxopimelate + L-glutamate  (cytosol)
   Genes: 1157481.3.2228.peg
   MetaNetX MNXR36038

6. N-acetyl-L,L-diaminopimelate deacetylase irreversible
   H2O + N6-Acetyl-LL-2,6-diaminoheptanedioate -> LL-2,6-Diaminoheptanedioate + Acetate  (cytosol)
   Genes: 1157481.3.2234_17.peg

7. lysine decarboxylase, EC 4.1.1.18
   H+ + L-lysine -> 1,5-Diaminopentane + CO2  (cytosol)
   MetaNetX MNXR3346

Genes: 1157481.3.2231.peg, 1157481.3.2232.peg, 1157481.3.2233.peg, 1157481.3.2228.peg, 1157481.3.2234_17.peg, SQY_RS14165